One subsystem of Path2Models BMID000000142160, a genome-scale metabolic model of Clostridium difficile BI1: 1 reaction and 1 gene.
The model assigns no subsystems; reactions are grouped by the KEGG pathway of their KEGG reaction, so a group may be only a fragment of its pathway. Arrows are two-way because the pipeline did not curate directions.

reaction | equation | compartment | EC | gene rule | PMID
D-glyceraldehyde-3-phosphate aldose-ketose-isomerase | glycerone phosphate <-> D-glyceraldehyde 3-phosphate | intracellular | 5.3.1.1 | CDBI1_15495 | -

Subsystem: Inositol phosphate metabolism